One subsystem of Path2Models BMID000000142618, a genome-scale metabolic model of Brachyspira pilosicoli P43/6/78: 15 reactions and 13 genes.
The model assigns no subsystems; reactions are grouped by the KEGG pathway of their KEGG reaction, so a group may be only a fragment of its pathway. Arrows are two-way because the pipeline did not curate directions.

1. alpha-D-Glucose 6-phosphate ketol-isomerase, EC 5.3.1.9
   beta-D-fructofuranose 6-phosphate(2-) <=> alpha-D-glucose 6-phosphate(2-)  (intracellular)
   Genes: BPP43_05205

2. alpha-D-Glucose 1-phosphate 1,6-phosphomutase, EC 5.4.2.10, 5.4.2.2, 5.4.2.5, 5.4.2.6, 5.4.2.8
   alpha-D-glucose 6-phosphate(2-) <=> alpha-D-glucose 1-phosphate(2-)  (intracellular)
   Genes: BPP43_09310

3. CTP:alpha-D-glucose-1-phosphate cytidylyltransferase, EC 2.7.7.33
   H(+) + diphosphate(3-) + CDP-D-glucose(2-) <=> H(+) + CTP(3-) + alpha-D-glucose 1-phosphate(2-)  (intracellular)
   Genes: BPP43_08455

4. ATP:alpha-D-glucose-1-phosphate adenylyltransferase, EC 2.7.7.27
   H(+) + ATP + alpha-D-glucose 1-phosphate(2-) <=> diphosphate(3-) + ADP-D-glucose  (intracellular)
   Genes: BPP43_03310

5. ADP-glucose:1,4-alpha-D-glucan 4-alpha-D-glucosyltransferase, EC 2.4.1.21
   linear maltodextrin + ADP <=> ADP-D-glucose + linear maltodextrin  (intracellular)
   Genes: BPP43_00420 or BPP43_05100

6. 1,4-alpha-D-Glucan:orthophosphate alpha-D-glucosyltransferase, EC 2.4.1.1
   linear maltodextrin + alpha-D-glucose 1-phosphate(2-) <=> starch + phosphate  (intracellular)
   Genes: BPP43_02025

7. ATP:alpha-D-glucose 6-phosphotransferase, EC 2.7.1.1, 2.7.1.2
   H(+) + alpha-D-glucose 6-phosphate(2-) + ADP <=> ATP + alpha-D-glucose  (intracellular)
   Genes: BPP43_06465

8. sucrose alpha-glucohydrolase, EC 3.2.1.20, 3.2.1.21, 3.2.1.22, 3.2.1.26, 3.2.1.48
   sucrose + H2O <=> beta-D-fructofuranose + alpha-D-glucose  (intracellular)
   Genes: BPP43_10290

9. alpha-D-Glucose 6-phosphate phosphohydrolase, EC 3.1.3.9
   H2O + alpha-D-glucose 6-phosphate(2-) <=> phosphate + alpha-D-glucose  (intracellular)
   Genes: BPP43_06465

10. ATP:D-fructose 6-phosphotransferase, EC 2.7.1.1, 2.7.1.4
   H(+) + ADP + beta-D-fructofuranose 6-phosphate(2-) <=> beta-D-fructofuranose + ATP  (intracellular)
   Genes: BPP43_04460

11. Sucrose 6-phosphate fructohydrolase, EC 3.2.1.26, 3.2.1.-
   H2O + Sucrose 6-phosphate <=> beta-D-fructofuranose + alpha-D-glucose 6-phosphate(2-)  (intracellular)
   Genes: BPP43_10290

12. UDP-glucose:NAD+ 6-oxidoreductase, EC 1.1.1.22
   H2O + UDP-D-glucose(2-) + 2 NAD(+) <=> 3 H(+) + 2 NADH(2-) + UDP-alpha-D-glucuronate(3-)  (intracellular)
   Genes: BPP43_01330

13. alpha,alpha-Trehalose-6-phosphate phosphoglucohydrolase, EC 3.2.1.122, 3.2.1.93
   H2O + alpha,alpha-trehalose 6-phosphate(2-) <=> D-glucopyranose + beta-D-glucose 6-phosphate(2-)  (intracellular)
   Genes: BPP43_01795

14. Maltose-6'-phosphate 6-phosphoglucohydrolase, EC 3.2.1.122
   H2O + maltose 6'-phosphate(2-) <=> D-glucopyranose + beta-D-glucose 6-phosphate(2-)  (intracellular)
   Genes: BPP43_01795

15. protein-Npi-phospho-L-histidine:sugar phosphotransferase, EC 2.7.1.69
   2 H(+) + Sucrose 6-phosphate + Protein histidine <=> sucrose + Protein N(pi)-phospho-L-histidine  (intracellular)
   Genes: BPP43_10285

Subsystem: Starch and sucrose metabolism